One subsystem of faecalibacterium_taiwanense (brovolia/bacmodel), a genome-scale metabolic model of Faecalibacterium taiwanense: 22 reactions and 4 genes.

reaction | equation | compartment | EC | gene rule | PMID
Acetyl-CoA:formate C-acetyltransferase | Pyruvate + CoA => Acetyl-CoA + Formate | cytosol | 2.3.1.54 | scaffold8_size144476_90 | -
acetaldehyde:NAD+ oxidoreductase (CoA-acetylating) | NAD + CoA + Acetaldehyde <=> H+ + NADH + Acetyl-CoA | cytosol | 1.2.1.10 | scaffold4_size319973_190 | -
Ethanol:NAD+ oxidoreductase | NAD + Ethanol <=> H+ + NADH + Acetaldehyde | cytosol | 1.1.1.1 | scaffold1_size448814_174 or scaffold4_size319973_185 | -
Glycerol:NAD+ oxidoreductase | NAD + Glycerol <=> H+ + NADH + D-Glyceraldehyde | cytosol | 1.1.1.1 | scaffold1_size448814_174 or scaffold4_size319973_185 | -
butanal:NAD+ oxidoreductase (CoA-acylating) | NAD + CoA + Butanal <=> H+ + NADH + Butyryl-CoA | cytosol | 1.2.1.10 | scaffold4_size319973_190 | -
Retinol:NAD+ oxidoreductase | NAD + Retinol <=> H+ + NADH + Retinal | cytosol | 1.1.1.1 | scaffold1_size448814_174 or scaffold4_size319973_185 | -
(R)-Mevalonate:NAD+ oxidoreductase | NADH + Mevaldate => NAD + Mevalonic acid | cytosol | 1.1.1.1 | scaffold1_size448814_174 or scaffold4_size319973_185 | -
Propane-1,3-diol:NAD+ 1-oxidoreductase | H+ + NADH + Propanal <=> NAD + Optal | cytosol | 1.1.1.1 | scaffold1_size448814_174 or scaffold4_size319973_185 | -
Phenylethylalcohol:NAD+ oxidoreductase | NAD + 2-phenylethanol <=> H+ + NADH + alpha-Tolualdehyde | cytosol | 1.1.1.1 | scaffold1_size448814_174 or scaffold4_size319973_185 | -
4-Hydroxyphenylethanol:NAD+ oxidoreductase | NAD + Tyrosol <=> H+ + NADH + 4-Hydroxyphenylacetaldehyde | cytosol | 1.1.1.1 | scaffold1_size448814_174 or scaffold4_size319973_185 | -
rxn03282 | NAD + 5beta-Cholestane-3alpha,7alpha,26-triol <=> H+ + NADH + 3alpha,7alpha-Dihydroxy-5beta-cholestan-26-al | cytosol | 1.1.1.1 | scaffold1_size448814_174 or scaffold4_size319973_185 | -
3,4-Dihydroxyphenylethyleneglycol:NAD+ oxidoreductase | NAD + 3,4-Dihydroxyphenylethyleneglycol <=> H+ + NADH + 3,4-Dihydroxymandelaldehyde | cytosol | 1.1.1.1 | scaffold1_size448814_174 or scaffold4_size319973_185 | -
3-Methylbutanol:NAD(P) oxidoreductase | NAD + Isoamyl alcohol <=> H+ + NADH + 3-Methylbutanal | cytosol | 1.1.1.1 | scaffold1_size448814_174 or scaffold4_size319973_185 | -
1-hydroxymethylnaphthalene:NAD+ oxidoreductase | NAD + 1-Naphthalenemethanol <=> H+ + NADH + 1-Naphthaldehyde | cytosol | 1.1.1.1 | scaffold1_size448814_174 or scaffold4_size319973_185 | -
(2-naphthyl)methanol:NAD+ oxidoreductase | NAD + (2-Naphthyl)methanol <=> H+ + NADH + 2-Naphthaldehyde | cytosol | 1.1.1.1 | scaffold1_size448814_174 or scaffold4_size319973_185 | -
propanoyl-CoA:formate C-propanoyltransferase | CoA + 2-Oxobutyrate => Formate + Propionyl-CoA | cytosol | 2.3.1.-, 2.3.1.54 | scaffold8_size144476_90 | -
Trichloroethanol:NAD+ oxidoreductase | H+ + NADH + Chloral hydrate => H2O + NAD + Trichloroethanol | cytosol | 1.1.1.1 | scaffold1_size448814_174 or scaffold4_size319973_185 | -
alcophosphamide:NAD+ oxidoreductase | H+ + NADH + Aldophosphamide <=> NAD + Alcophosphamide | cytosol | 1.1.1.1 | scaffold1_size448814_174 or scaffold4_size319973_185 | -
2-phenyl-1,3-propanediol monocarbamate:NAD+ oxidoreductase | NAD + 2-Phenyl-1,3-propanediol monocarbamate <=> H+ + NADH + 3-Carbamoyl-2-phenylpropionaldehyde | cytosol | 1.1.1.1 | scaffold1_size448814_174 or scaffold4_size319973_185 | -
4-hydroxy-5-phenyltetrahydro-1,3-oxazin-2-one:NAD+ oxidoreductase | NAD + 4-Hydroxy-5-phenyltetrahydro-1,3-oxazin-2-one <=> H+ + NADH + 5-Phenyl-1,3-oxazinane-2,4-dione | cytosol | 1.1.1.1 | scaffold1_size448814_174 or scaffold4_size319973_185 | -
trans-3-Chloro-2-propene-1-ol:NAD+ oxidoreductase | NAD + trans-3-Chloro-2-propene-1-ol <=> H+ + NADH + 3-Chloroallyl aldehyde | cytosol | 1.1.1.1 | scaffold1_size448814_174 or scaffold4_size319973_185 | -
cis-3-Chloro-2-propene-1-ol:NAD+ oxidoreductase | NAD + cis-3-Chloro-2-propene-1-ol <=> H+ + NADH + cis-3-Chloroallyl aldehyde | cytosol | 1.1.1.1 | scaffold1_size448814_174 or scaffold4_size319973_185 | -

Subsystem: pyruvate fermentation to ethanol I